One subsystem of MegaModel for ASV00001 from 2 GCFs (ModelSEED/ProjectNotebooks), a genome-scale metabolic model of an organism or community that the file does not name: 36 reactions and 36 genes.
The model file names no subsystems; reactions are grouped by the subsystem or pathway that their identifiers have in BiGG, VMH, KEGG or MetaCyc, so a group may be only a fragment of its pathway.

1. 3-oxoacyl-[acyl-carrier-protein] reductase (n-C4:0), EC 1.1.1.100
   Acetoacetyl-ACP + H+ + NADPH <-> (3R)-3-Hydroxyacyl-[acyl-carrier protein] + NADP+  (cytosol)
   Genes: A4V09_RS17810 or A4V09_RS03565 or A4V09_RS20865 or A4V09_RS13880 or A4V09_RS20720 or A4V09_RS13630

2. 3-oxoacyl-[acyl-carrier-protein] synthase (n-C10:0), EC 2.3.1.41
   Malonyl-[acyl-carrier protein] + Octanoyl-ACP (n-C8:0ACP) + H+ -> CO2 + 3-Oxodecanoyl-[acyl-carrier protein] + acyl carrier protein  (cytosol)
   Genes: (A4V09_RS11530 or A4V09_RS11410 or A4V09_RS11380 or A4V09_RS11725) and A4V09_RS03570

3. 3-oxoacyl-[acyl-carrier-protein] reductase (n-C10:0), EC 1.1.1.100
   3-Oxodecanoyl-[acyl-carrier protein] + H+ + NADPH <-> (R)-3-Hydroxydecanoyl-[acyl-carrier protein] + NADP+  (cytosol)
   Genes: A4V09_RS13630 or A4V09_RS20720 or A4V09_RS13880 or A4V09_RS03565 or A4V09_RS17810 or A4V09_RS20865

4. 3-oxoacyl-[acyl-carrier-protein] synthase (n-C12:0), EC 2.3.1.41
   Decanoyl-ACP (n-C10:0ACP) + H+ + Malonyl-[acyl-carrier protein] -> 3-Oxododecanoyl-[acyl-carrier protein] + acyl carrier protein + CO2  (cytosol)
   Genes: (A4V09_RS11410 or A4V09_RS11530 or A4V09_RS11725 or A4V09_RS11380) and A4V09_RS03570

5. 3-oxoacyl-[acyl-carrier-protein] reductase (n-C12:0), EC 1.1.1.100
   3-Oxododecanoyl-[acyl-carrier protein] + H+ + NADPH <-> (R)-3-Hydroxydodecanoyl-[acyl-carrier protein] + NADP+  (cytosol)
   Genes: A4V09_RS17810 or A4V09_RS03565 or A4V09_RS20865 or A4V09_RS13880 or A4V09_RS20720 or A4V09_RS13630

6. 3-oxoacyl-[acyl-carrier-protein] synthase (n-C14:0), EC 2.3.1.41
   Dodecanoyl-ACP (n-C12:0ACP) + H+ + Malonyl-[acyl-carrier protein] -> 3-Oxotetradecanoyl-[acyl-carrier protein] + acyl carrier protein + CO2  (cytosol)
   Genes: A4V09_RS03570 and (A4V09_RS11725 or A4V09_RS11380 or A4V09_RS11410 or A4V09_RS11530)

7. 3-oxoacyl-[acyl-carrier-protein] reductase (n-C14:0), EC 1.1.1.100
   3-Oxotetradecanoyl-[acyl-carrier protein] + H+ + NADPH <-> (R)-3-Hydroxytetradecanoyl-[acyl-carrier protein] + NADP+  (cytosol)
   Genes: A4V09_RS20720 or A4V09_RS13630 or A4V09_RS13880 or A4V09_RS20865 or A4V09_RS03565 or A4V09_RS17810

8. 3-oxoacyl-[acyl-carrier-protein] synthase (n-C16:0), EC 2.3.1.41
   Myristoyl-ACP (n-C14:0ACP) + H+ + Malonyl-[acyl-carrier protein] -> 3-Oxohexadecanoyl-[acyl-carrier protein] + acyl carrier protein + CO2  (cytosol)
   Genes: A4V09_RS03570 and (A4V09_RS11530 or A4V09_RS11410 or A4V09_RS11725 or A4V09_RS11380)

9. 3-oxoacyl-[acyl-carrier-protein] reductase (n-C16:0), EC 1.1.1.100
   3-Oxohexadecanoyl-[acyl-carrier protein] + H+ + NADPH <-> R-3-hydroxypalmitoyl-[acyl-carrier protein] + NADP+  (cytosol)
   Genes: A4V09_RS20720 or A4V09_RS13630 or A4V09_RS13880 or A4V09_RS03565 or A4V09_RS17810 or A4V09_RS20865

10. 3-oxoacyl-[acyl-carrier-protein] synthase (n-C18:0), EC 2.3.1.41
   Palmitoyl-ACP (n-C16:0ACP) + H+ + Malonyl-[acyl-carrier protein] -> 3-Oxooctadecanoyl-[acyl-carrier protein] + acyl carrier protein + CO2  (cytosol)
   Genes: A4V09_RS03570 and (A4V09_RS11380 or A4V09_RS11725 or A4V09_RS11530 or A4V09_RS11410)

11. 3-oxoacyl-[acyl-carrier-protein] reductase (n-C18:0), EC 1.1.1.100
   3-Oxooctadecanoyl-[acyl-carrier protein] + H+ + NADPH <-> (R)-3-Hydroxyoctadecanoyl-[acyl-carrier protein] + NADP+  (cytosol)
   Genes: A4V09_RS20865 or A4V09_RS03565 or A4V09_RS17810 or A4V09_RS13630 or A4V09_RS20720 or A4V09_RS13880

12. 3-oxoacyl-[acyl-carrier-protein] synthase (n-C6:0), EC 2.3.1.41
   Butyryl-ACP (n-C4:0ACP) + H+ + Malonyl-[acyl-carrier protein] -> 3-Oxohexanoyl-[acyl-carrier protein] + acyl carrier protein + CO2  (cytosol)
   Genes: (A4V09_RS11380 or A4V09_RS11725 or A4V09_RS11530 or A4V09_RS11410) and A4V09_RS03570

13. 3-oxoacyl-[acyl-carrier-protein] reductase (n-C6:0), EC 1.1.1.100
   3-Oxohexanoyl-[acyl-carrier protein] + H+ + NADPH <-> (R)-3-Hydroxyhexanoyl-[acyl-carrier protein] + NADP+  (cytosol)
   Genes: A4V09_RS17810 or A4V09_RS03565 or A4V09_RS20865 or A4V09_RS13880 or A4V09_RS13630 or A4V09_RS20720

14. 3-oxoacyl-[acyl-carrier-protein] synthase (n-C8:0), EC 2.3.1.41
   Hexanoyl-ACP (n-C6:0ACP) + H+ + Malonyl-[acyl-carrier protein] -> 3-Oxooctanoyl-[acyl-carrier protein] + acyl carrier protein + CO2  (cytosol)
   Genes: A4V09_RS03570 and (A4V09_RS11725 or A4V09_RS11380 or A4V09_RS11410 or A4V09_RS11530)

15. 3-oxoacyl-[acyl-carrier-protein] reductase (n-C8:0), EC 1.1.1.100
   3-Oxooctanoyl-[acyl-carrier protein] + H+ + NADPH <-> (R)-3-Hydroxyoctanoyl-[acyl-carrier protein] + NADP+  (cytosol)
   Genes: A4V09_RS20865 or A4V09_RS03565 or A4V09_RS17810 or A4V09_RS20720 or A4V09_RS13630 or A4V09_RS13880

16. Ethanolamine ammonia-lyase, EC 4.3.1.7
   Ethanolamine -> Acetaldehyde + Ammonium  (cytosol)
   Genes: A4V09_RS06310 or A4V09_RS06315

17. glucosamine-1-phosphate N-acetyltransferase, EC 2.3.1.157
   D-Glucosamine 1-phosphate + Acetyl-CoA -> N-Acetyl-D-glucosamine 1-phosphate + CoA + H+  (cytosol)
   Genes: A4V09_RS04460 and unknown gene

18. UDP-N-Acetylglucosamine Diphosphorylase, EC 2.7.7.23
   N-Acetyl-D-glucosamine 1-phosphate + H+ + UTP -> Diphosphate + UDP-N-acetyl-alpha-D-glucosamine(2-)  (cytosol)
   Genes: A4V09_RS04460 and unknown gene

19. UDP-N-acetylglucosamine:undecaprenylphosphate N-acetylglucosamine -1-phosphate transferase, EC 2.7.8.33
   UDP-N-acetyl-alpha-D-glucosamine(2-) + Undecaprenyl phosphate -> UMP + Undecaprenyl diphospho N-acetyl-glucosamine  (cytosol)

20. UDP-N-acetylglucosamine 2-epimerase, EC 5.1.3.14
   UDP-N-acetyl-alpha-D-glucosamine(2-) <-> UDP-N-acetyl-D-mannosamine  (cytosol)
   Genes: A4V09_RS01985

21. UDP-N-acetylglucosamine-N-acetylmuramyl-(pentapeptide)pyrophosphoryl-undecaprenol N-acetylglucosamine transferase, EC 2.4.1.227
   UDP-N-acetyl-alpha-D-glucosamine(2-) + Undecaprenyl-diphospho-N-acetylmuramoyl-L-alanyl-D-glutamyl-meso-2,6-diaminopimeloyl-D-alanyl-D-alanine -> H+ + Undecaprenyl-diphospho-N-acetylmuramoyl-(N-acetylglucosamine)-L-ala-D-glu-meso-2,6-diaminopimeloyl-D-ala-D-ala + UDP  (cytosol)
   Genes: A4V09_RS21890

22. Glucose-1-Phosphate Thymidylyltransferase, EC 2.7.7.24
   dTTP + D-Glucose 1-phosphate + H+ -> dTDP-glucose(2-) + Diphosphate  (cytosol)
   Genes: A4V09_RS05420

23. DTDPglucose 4, 6-Dehydratase, EC 4.2.1.46
   dTDP-glucose(2-) -> dTDP-4-dehydro-6-deoxy-alpha-D-glucose(2-) + H2O  (cytosol)
   Genes: A4V09_RS05405

24. DTDP-4-Dehydrorhamnose 3, 5-Epimerase, EC 5.1.3.13
   dTDP-4-dehydro-6-deoxy-alpha-D-glucose(2-) -> dTDP-4-dehydro-6-deoxy-L-mannose(2-)  (cytosol)
   Genes: A4V09_RS02455

25. Glutamine-Fructose-6-Phosphate Transaminase, EC 2.6.1.16
   D-Fructose 6-phosphate + L-glutamine -> D-Glucosamine 6-phosphate + L-glutamate  (cytosol)
   Genes: A4V09_RS13785

26. phosphoglucosamine mutase, EC 5.4.2.10
   D-Glucosamine 1-phosphate <-> D-Glucosamine 6-phosphate  (cytosol)
   Genes: A4V09_RS13540 or A4V09_RS13725 or A4V09_RS07630

27. glutamate racemase, EC 5.1.1.3
   D-Glutamate <-> L-glutamate  (cytosol)
   Genes: A4V09_RS17355

28. Myo-Inositol 1-Phosphatase, EC 3.1.3.25
   1D-myo-inositol 1-phosphate(2-) + H2O -> myo-inositol + phosphate  (cytosol)
   Genes: A4V09_RS19150 or A4V09_RS18895

29. UDP-N-acetylenolpyruvoylglucosamine reductase, EC 1.1.1.158
   H+ + NADPH + UDP-N-acetyl-3-O-(1-carboxyvinyl)-D-glucosamine -> NADP+ + UDP-N-acetylmuramate  (cytosol)
   Genes: A4V09_RS15915

30. UDP-N-acetylmuramoyl-L-alanine synthetase, EC 6.3.2.8
   UDP-N-acetylmuramate + L-alanine + ATP -> ADP + H+ + phosphate + UDP-N-acetylmuramoyl-L-alanine  (cytosol)
   Genes: A4V09_RS17220

31. UDP-N-acetylmuramoyl-L-alanyl-D-glutamate synthetase, EC 6.3.2.9
   UDP-N-acetylmuramoyl-L-alanine + ATP + D-Glutamate -> ADP + H+ + phosphate + UDP-N-acetylmuramoyl-L-alanyl-D-glutamate  (cytosol)
   Genes: A4V09_RS02715

32. UDP-N-acetylmuramoyl-L-alanyl-D-glutamyl-meso-2,6-diaminopimelate synthetase, EC 6.3.2.13
   UDP-N-acetylmuramoyl-L-alanyl-D-glutamate + meso-2,6-Diaminoheptanedioate + ATP -> UDP-N-acetylmuramoyl-L-alanyl-D-gamma-glutamyl-meso-2,6-diaminopimelate + ADP + H+ + phosphate  (cytosol)
   Genes: A4V09_RS02620

33. UDP-N-acetylmuramoyl-L-alanyl-D-glutamyl-meso-2,6-diaminopimeloyl-D-alanyl-D-alanine synthetase, EC 6.3.2.15
   D-Alanyl-D-alanine + ATP + UDP-N-acetylmuramoyl-L-alanyl-D-gamma-glutamyl-meso-2,6-diaminopimelate -> ADP + H+ + phosphate + UDP-N-acetylmuramoyl-L-alanyl-D-glutamyl-meso-2,6-diaminopimeloyl-D-alanyl-D-alanine  (cytosol)

34. phospho-N-acetylmuramoyl-pentapeptide-transferase (meso-2,6-diaminopimelate), EC 2.7.8.13
   UDP-N-acetylmuramoyl-L-alanyl-D-glutamyl-meso-2,6-diaminopimeloyl-D-alanyl-D-alanine + Undecaprenyl phosphate -> Undecaprenyl-diphospho-N-acetylmuramoyl-L-alanyl-D-glutamyl-meso-2,6-diaminopimeloyl-D-alanyl-D-alanine + UMP  (cytosol)
   Genes: A4V09_RS11030 or A4V09_RS02710

35. undecaprenyl-diphosphatase, EC 3.6.1.27
   H2O + Undecaprenyl diphosphate -> H+ + phosphate + Undecaprenyl phosphate  (cytosol)
   Genes: A4V09_RS02590 or A4V09_RS02815 or A4V09_RS07825

36. UDPgalactopyranose mutase, EC 5.4.99.9
   UDP-D-galactose(2-) -> UDP-D-galacto-1,4-furanose  (cytosol)
   Genes: A4V09_RS02415

Subsystem: Cell Envelope Biosynthesis